One subsystem of allOutput (diCenzo-GC/S_meliloti_pSymA_swapping), a genome-scale metabolic model of an organism or community that the file does not name: 6 reactions and 8 genes.
The model file names no subsystems; reactions are grouped by the subsystem or pathway that their identifiers have in BiGG, VMH, KEGG or MetaCyc, so a group may be only a fragment of its pathway.

- L-Lysine ⇌ L-beta-Lysine in the cytosol. L-Lysine 2,3-aminomutase (EC 5.4.3.2), encoded by smc00355 or (smc00355).
- H+ + L-Lysine → CO2 + Cadaverine in the cytosol. L-Lysine carboxy-lyase (EC 4.1.1.18), encoded by (Annotated_BL225C.CDS.11341 or smc02983) or ((smc02983)).
- NADH + H+ + Crotonyl-CoA → NAD + Butyryl-CoA in the cytosol. Butanoyl-CoA:(acceptor) 2,3-oxidoreductase (EC 1.3.1.44, 1.3.8.1), encoded by (Annotated_BL225C.CDS.11782 or smc01639 or Annotated_BL225C.CDS.11177) or ((smc01639)).
- O2 + L-Pipecolate → H2O2 + delta1-Piperideine-6-L-carboxylate in the cytosol. L-Pipecolate:oxygen 1,6-oxidoreductase (EC 1.5.3.7), encoded by smc01576 or smc01576.
- H2O + 5-Aminopentanamide → NH3 + 5-Aminopentanoate in the cytosol. 5-Aminopentanamide amidohydrolase (EC 3.5.1.30), encoded by smc01962 or (smc01962).
- 2-Oxo-6-aminocaproate → H2O + H+ + delta1-Piperideine-2-carboxylate in the cytosol. 6-Amino-2-oxohexanoate cyclation, spontaneous (no gene).

Genes: smc00355, Annotated_BL225C.CDS.11341, smc02983, Annotated_BL225C.CDS.11782, smc01639, Annotated_BL225C.CDS.11177, smc01576, smc01962

Subsystem: Lysine degradation